Valine, leucine, and isoleucine metabolism in Megasphaera elsdenii
Subsystem of panMegasphaera_elsdenii (korem-lab/pymgpipe), a genome-scale metabolic model of Megasphaera elsdenii. It holds 28 reactions and 27 genes.

- (R)-2,3-Dihydroxy-3-methylpentanoate + NADP+ <-> (R)-3-Hydroxy-3-methyl-2-oxopentanoate + H+ + NADPH in the cytosol. (R)-2,3-Dihydroxy-3-methylpentanoate:NADP+ oxidoreductase, encoded by g.28311.CDS.1692 or g.28311.CDS.762.
- (S)-2-Aceto-2-hydroxybutanoate <-> (R)-3-Hydroxy-3-methyl-2-oxopentanoate in the cytosol. (S)-2-Aceto-2-hydroxybutanoate isomerase, encoded by g.28311.CDS.1692 or g.28311.CDS.762.
- 2 isobutyryl-CoA(4-) + O2 -> 2 2-Methylprop-2-enoyl-CoA + 2 H2O in the cytosol. acyl-CoA dehydrogenase (Isobutiryl-CoA) (EC 1.3.99.2), encoded by g.28311.CDS.429 or g.28311.CDS.1215 or g.28311.CDS.1828 or g.28311.CDS.189 or g.28311.CDS.233.
- (R)-2,3-Dihydroxy-3-methylbutanoate -> 3-methyl-2-oxobutanoate + H2O in the cytosol. dihydroxy-acid dehydratase (2,3-dihydroxy-3-methylbutanoate) (EC 4.2.1.9), encoded by 907.4.673.peg.
- 3-Carboxy-3-hydroxy-4-methylpentanoate + CoA + H+ <-> 3-methyl-2-oxobutanoate + Acetyl-CoA + H2O in the cytosol. 3-methyl-2-oxobutanoate synthase, encoded by 907.4.1862.peg.
- 2-Oxoglutarate + L-valine <-> 3-methyl-2-oxobutanoate + L-glutamate in the cytosol. Valine Transaminase (EC 2.6.1.42, 2.6.1.6), encoded by 907.4.1753_19.peg or 907.4.1754_19.peg or 907.4.949_18.peg.
- 2-Oxoglutarate + L-isoleucine <-> 3-methyl-2-oxopentanoate + L-glutamate in the cytosol. Isoleucine Transaminase (EC 2.6.1.42), encoded by 907.4.1753_19.peg or 907.4.1754_19.peg or 907.4.949_18.peg.
- 3-methyl-2-oxopentanoate + CoA + NAD+ -> 2-methylbutanoyl-CoA(4-) + CO2 + NADH in the cytosol. 2-oxoisovalerate dehydrogenase (acylating; 3-methyl-2-oxopentanoate) (EC 1.2.1, 1.2.1.25), no gene assigned.
- 2 2-methylbutanoyl-CoA(4-) + O2 -> 2 2-methylcrotonoyl-CoA(4-) + 2 H2O in the cytosol. (S)-2-methylbutanoyl-CoA:oxygen 2,3-oxidoreductase (EC 1.3.99.2), encoded by g.28311.CDS.429 or g.28311.CDS.1215 or g.28311.CDS.1828 or g.28311.CDS.189 or g.28311.CDS.233.
- 2-Oxoglutarate + L-leucine <-> 4-methyl-2-oxopentanoate + L-glutamate in the cytosol. Leucine Transaminase (EC 2.6.1.42, 2.6.1.6, 2.6.1.67), encoded by 907.4.1753_19.peg or 907.4.1754_19.peg or 907.4.949_18.peg.
- 4-methyl-2-oxopentanoate + CoA + NAD+ <-> CO2 + Isovaleryl-CoA + NADH in the cytosol. 2-oxoisovalerate dehydrogenase (acylating; 4-methyl-2-oxopentaoate) (EC 1.2.1, 1.2.1.25), no gene assigned.
- (R)-2,3-Dihydroxy-3-methylpentanoate -> 3-methyl-2-oxopentanoate + H2O in the cytosol. Dihydroxy-acid dehydratase (2,3-dihydroxy-3-methylpentanoate) (EC 4.2.1.9), encoded by 907.4.673.peg.
- D-erythro-3-Methylmalate + NAD+ -> 2-Oxobutanoate + CO2 + NADH in the cytosol. (2R,3S)-3-methylmalate:NAD+ oxidoreductase, encoded by 907.4.1865.peg.
- 2-Oxobutanoate + Hydroxy ethyl Thiamin diphosphate <-> (S)-2-Aceto-2-hydroxybutanoate + Thiamine diphosphate in the cytosol. (S)-2-Aceto-2-hydroxybutanoate pyruvate-lyase (carboxylating), encoded by 907.4.1023_7.peg or 907.4.1024_6.peg or 907.4.1483_6.peg or 907.4.674_7.peg or 907.4.675_6.peg.
- H+ + Pyruvate + Thiamine diphosphate -> CO2 + Hydroxy ethyl Thiamin diphosphate in the cytosol. pyruvatethiamin diphosphate acetaldehydetransferase, encoded by (g.28311.CDS.640 or g.28311.CDS.1080) and (g.28311.CDS.1351 or g.28311.CDS.546).
- (S)-2-Acetolactate + Thiamine diphosphate <-> Hydroxy ethyl Thiamin diphosphate + Pyruvate in the cytosol. 2-Acetolactate pyruvate-lyase (carboxylating) (EC 2.2.1.6), encoded by 907.4.1023_7.peg or 907.4.1024_6.peg or 907.4.1483_6.peg or 907.4.674_7.peg or 907.4.675_6.peg.
- 3-Carboxy-2-hydroxy-4-methylpentanoate + NAD+ <-> 3-Carboxy-4-methyl-2-oxopentanoate + H+ + NADH in the cytosol. 3-isopropylmalate dehydrogenase (EC 1.1.1.85), encoded by 907.4.1865.peg.
- 3-Carboxy-4-methyl-2-oxopentanoate + H+ -> 4-methyl-2-oxopentanoate + CO2 in the cytosol. 2-Oxo-4-methyl-3-carboxypentanoate decarboxylation (EC 1.1.1.85), no gene assigned.
- 3-Carboxy-2-hydroxy-4-methylpentanoate <-> 2-Isopropylmaleate + H2O in the cytosol. 3-isopropylmalate dehydratase (EC 4.2.1.33), encoded by 907.4.1863_15.peg or 907.4.1864_16.peg.
- 2-Isopropylmaleate + H2O <-> 3-Carboxy-3-hydroxy-4-methylpentanoate in the cytosol. 2-isopropylmalate hydratase (EC 4.2.1.33), encoded by 907.4.1863_15.peg or 907.4.1864_16.peg.
- (R)-2,3-Dihydroxy-3-methylbutanoate + NADP+ <-> (S)-2-Acetolactate + H+ + NADPH in the cytosol. ketol-acid reductoisomerase (2,3-dihydroxy-3-methylbutanoate) (EC 1.1.1.383, 1.1.1.86), encoded by g.28311.CDS.1692 or g.28311.CDS.762.
- (S)-2-Acetolactate <-> 2-Oxo-3-hydroxyisovalerate in the cytosol. (S)-2-Acetolactate isomerase, encoded by g.28311.CDS.1692 or g.28311.CDS.762.
- (R)-2,3-Dihydroxy-3-methylbutanoate + NADP+ <-> 2-Oxo-3-hydroxyisovalerate + H+ + NADPH in the cytosol. ketol-acid reductoisomerase (2,3-dihydroxy-3-methylbutanoate), encoded by g.28311.CDS.1692 or g.28311.CDS.762.
- 2 H2O + 3 L-leucine -> CO2 + 2 Isocaproate + Isovalerate, 3-Methylbutanoate + 3 Ammonium in the cytosol. Leucine oxidation by gut bacteria, no gene assigned.
- 2-methylacetoacetyl-CoA(4-) + CoA -> Acetyl-CoA + Propanoyl-CoA in the cytosol. 2-Methylacetyl-CoA thiolase (EC 2.3.1.16, 2.3.1.9), encoded by g.28311.CDS.1305 or g.28311.CDS.1628.
- H+ + (S)-methylmalonyl-CoA(5-) -> CO2 + Propanoyl-CoA in the cytosol. Methylmalonyl Coenzyme A Decarboxylase (EC 4.1.1.41, 4.1.1.9), no gene assigned.
- Acetoacetate + Succinyl-CoA -> Acetoacetyl-CoA + Succinate in the cytosol. 3-oxoacid CoA-transferase (Succinyl-CoA: acetoacetate) (EC 2.8.3.5), encoded by g.28311.CDS.25.
- 4 H2O + 5 L-valine -> CO2 + H+ + 6 Isobutyrate, 2-Methylpropanoate + 5 Ammonium in the cytosol. Valine oxidation by gut bacteria, no gene assigned.